Prokaryote_Universal (emmamglass/reconstructor): biochanin A conjugates interconversion
Organism: an organism or community that the file does not name
5 reactions.
The model file names no subsystems; reactions are grouped by the subsystem or pathway that their identifiers have in BiGG, VMH, KEGG or MetaCyc, so a group may be only a fragment of its pathway.

1. RXN-4702, EC 2.4.1.170
   H+ + Biochanin A + UDP-GLUCOSE ⇌ UDP + Biochanin A-beta-D-glucoside  (cytosol)

2. RXN-4703, EC 2.3.1.115
   H2O + ATP + Malonyl-CoA + Biochanin A-beta-D-glucoside → CoA + PPi + AMP + 2 H+ + Biochanin A 7-O-(6-O-malonyl-beta-D-glucoside)  (cytosol)

3. RXN-4704
   H2O + Biochanin A 7-O-(6-O-malonyl-beta-D-glucoside) ⇌ H+ + Malonate + Biochanin A-beta-D-glucoside  (cytosol)

4. RXN-4705
   H2O + Biochanin A-beta-D-glucoside ⇌ H+ + beta-D-Glucose + Biochanin A  (cytosol)

5. rxn47715_c
   H2O + Biochanin A-beta-D-glucoside ⇌ D-Glucose + H+ + Biochanin A  (cytosol)